One subsystem of ecModel (SysBioChalmers/EnzymeConstrained_humanModels), a genome-scale metabolic model of Homo sapiens: 2170 reactions and 201 genes (part 5 of 11).

- 0.0095785 prot_O14975 [extracellular] + pmet_HMR_1263_REV [cytosol] → 10,11-dihydro-LTB4-CoA [cytosol] + AMP [cytosol] + PPi [cytosol]. (reversible) (No5), encoded by SLC27A2.
- 0.0095785 prot_P33121 [extracellular] + pmet_HMR_1263_REV [cytosol] → 10,11-dihydro-LTB4-CoA [cytosol] + AMP [cytosol] + PPi [cytosol]. (reversible) (No6), encoded by ACSL1.
- 0.0095785 prot_Q9UKU0 [extracellular] + pmet_HMR_1263_REV [cytosol] → 10,11-dihydro-LTB4-CoA [cytosol] + AMP [cytosol] + PPi [cytosol]. (reversible) (No7), encoded by ACSL6.
- 0.0095785 prot_Q9ULC5 [extracellular] + pmet_HMR_1263_REV [cytosol] → 10,11-dihydro-LTB4-CoA [cytosol] + AMP [cytosol] + PPi [cytosol]. (reversible) (No8), encoded by ACSL5.
- 0.0095785 prot_A0A087WXM9 [extracellular] + pmet_HMR_1263_REV [cytosol] → 10,11-dihydro-LTB4-CoA [cytosol] + AMP [cytosol] + PPi [cytosol]. (reversible) (No9), encoded by MEIKIN.
- 1.5518e-06 prot_P16152 [extracellular] + pmet_HMR_1231 [cytosol] → 10,11-dihydro-LTB4 [cytosol] + NADP+ [cytosol]. (No2), encoded by CBR1.
- 1.5518e-06 prot_O75828 [extracellular] + pmet_HMR_1231 [cytosol] → 10,11-dihydro-LTB4 [cytosol] + NADP+ [cytosol]. (No3), encoded by CBR3.
- 10,11-dihydro-12-oxo-LTB4 + H+ + NADPH → pmet_HMR_1280_REV in the cytosol. (reversible) (arm), encoded by DHRS4 or CBR1 or CBR3.
- 1.5518e-06 prot_Q9BTZ2 [extracellular] + pmet_HMR_1280_REV [cytosol] → 10,11-dihydro-12-epi-LTB4 [cytosol] + NADP+ [cytosol]. (reversible) (No1), encoded by DHRS4.
- 10,11-dihydro-12-epi-LTB4 + NADP+ → pmet_HMR_1280 in the cytosol. (arm), encoded by DHRS4 or CBR1 or CBR3.
- 1.1431e-06 prot_Q9BTZ2 [extracellular] + pmet_HMR_1280 [cytosol] → 10,11-dihydro-12-oxo-LTB4 [cytosol] + H+ [cytosol] + NADPH [cytosol]. (No1), encoded by DHRS4.
- 1.1431e-06 prot_P16152 [extracellular] + pmet_HMR_1280 [cytosol] → 10,11-dihydro-12-oxo-LTB4 [cytosol] + H+ [cytosol] + NADPH [cytosol]. (No2), encoded by CBR1.
- 1.1431e-06 prot_O75828 [extracellular] + pmet_HMR_1280 [cytosol] → 10,11-dihydro-12-oxo-LTB4 [cytosol] + H+ [cytosol] + NADPH [cytosol]. (No3), encoded by CBR3.
- 1.5518e-06 prot_P16152 [extracellular] + pmet_HMR_1280_REV [cytosol] → 10,11-dihydro-12-epi-LTB4 [cytosol] + NADP+ [cytosol]. (reversible) (No2), encoded by CBR1.
- 1.5518e-06 prot_O75828 [extracellular] + pmet_HMR_1280_REV [cytosol] → 10,11-dihydro-12-epi-LTB4 [cytosol] + NADP+ [cytosol]. (reversible) (No3), encoded by CBR3.
- 4.7893e-05 prot_Q53GQ0 [extracellular] + pmet_HMR_1228 [cytosol] → 10,11-dihydro-12-oxo-LTB4 [cytosol] + NAD+ [cytosol]. (No2), encoded by HSD17B12.
- 4.9603e-05 prot_Q5HYJ1 [extracellular] + pmet_HMR_1228 [cytosol] → 10,11-dihydro-12-oxo-LTB4 [cytosol] + NAD+ [cytosol]. (No3), encoded by TECRL.
- GSH [cytosol] + leukotriene A4 [cytosol] + 2.3148e-05 prot_Q16873 [extracellular] → leukotriene C4 [cytosol]. (No1), encoded by LTC4S.
- H2O + leukotriene C4 → pmet_HMR_4796 in the cytosol. (arm), encoded by GGT5 or GGT1 or GGT7 or ENSG00000133475 or GGT6.
- 2.4155e-07 prot_P36269 [extracellular] + pmet_HMR_4796 [cytosol] → glutamate [cytosol] + LTD4 [cytosol]. (No1), encoded by GGT5.
- 2.4155e-07 prot_P19440 [extracellular] + pmet_HMR_4796 [cytosol] → glutamate [cytosol] + LTD4 [cytosol]. (No2), encoded by GGT1.
- 2.4155e-07 prot_Q9UJ14 [extracellular] + pmet_HMR_4796 [cytosol] → glutamate [cytosol] + LTD4 [cytosol]. (No3), encoded by GGT7.
- 2.4155e-07 prot_P36268 [extracellular] + pmet_HMR_4796 [cytosol] → glutamate [cytosol] + LTD4 [cytosol]. (No4), encoded by ENSG00000133475.
- 2.4155e-07 prot_Q6P531 [extracellular] + pmet_HMR_4796 [cytosol] → glutamate [cytosol] + LTD4 [cytosol]. (No5), encoded by GGT6.
- 2.8935e-08 prot_Q9H4Y5 [extracellular] + pmet_HMR_1119_REV [cytosol] → 12-keto-LTB4 [cytosol] + GSH [cytosol]. (reversible) (No2), encoded by GSTO2.
- 2.8935e-08 prot_P09211 [extracellular] + pmet_HMR_1119_REV [cytosol] → 12-keto-LTB4 [cytosol] + GSH [cytosol]. (reversible) (No3), encoded by GSTP1.
- 2.8935e-08 prot_Q99735 [extracellular] + pmet_HMR_1119_REV [cytosol] → 12-keto-LTB4 [cytosol] + GSH [cytosol]. (reversible) (No4), encoded by MGST2.
- 2.8935e-08 prot_O43708 [extracellular] + pmet_HMR_1119_REV [cytosol] → 12-keto-LTB4 [cytosol] + GSH [cytosol]. (reversible) (No5), encoded by GSTZ1.
- 2.8935e-08 prot_P0CG30 [extracellular] + pmet_HMR_1119_REV [cytosol] → 12-keto-LTB4 [cytosol] + GSH [cytosol]. (reversible) (No6), encoded by GSTT2B.
- 2.8935e-08 prot_P09488 [extracellular] + pmet_HMR_1119_REV [cytosol] → 12-keto-LTB4 [cytosol] + GSH [cytosol]. (reversible) (No7), encoded by GSTM1.
- 2.8935e-08 prot_P46439 [extracellular] + pmet_HMR_1119_REV [cytosol] → 12-keto-LTB4 [cytosol] + GSH [cytosol]. (reversible) (No8), encoded by GSTM5.
- 2.8935e-08 prot_P21266 [extracellular] + pmet_HMR_1119_REV [cytosol] → 12-keto-LTB4 [cytosol] + GSH [cytosol]. (reversible) (No9), encoded by GSTM3.
- 2.8935e-08 prot_O14880 [extracellular] + pmet_HMR_1119_REV [cytosol] → 12-keto-LTB4 [cytosol] + GSH [cytosol]. (reversible) (No10), encoded by MGST3.
- 3.7037e-06 prot_O14684 [extracellular] + pmet_HMR_1119_REV [cytosol] → 12-keto-LTB4 [cytosol] + GSH [cytosol]. (reversible) (No11), encoded by PTGES.
- 2.8935e-08 prot_P78417 [extracellular] + pmet_HMR_1119_REV [cytosol] → 12-keto-LTB4 [cytosol] + GSH [cytosol]. (reversible) (No12), encoded by GSTO1.
- 2.8935e-08 prot_O60760 [extracellular] + pmet_HMR_1119_REV [cytosol] → 12-keto-LTB4 [cytosol] + GSH [cytosol]. (reversible) (No13), encoded by HPGDS.
- 2.8935e-08 prot_Q03013 [extracellular] + pmet_HMR_1119_REV [cytosol] → 12-keto-LTB4 [cytosol] + GSH [cytosol]. (reversible) (No14), encoded by GSTM4.
- 2.8935e-08 prot_O15217 [extracellular] + pmet_HMR_1119_REV [cytosol] → 12-keto-LTB4 [cytosol] + GSH [cytosol]. (reversible) (No15), encoded by GSTA4.
- 2.8935e-08 prot_Q16772 [extracellular] + pmet_HMR_1119_REV [cytosol] → 12-keto-LTB4 [cytosol] + GSH [cytosol]. (reversible) (No16), encoded by GSTA3.
- 2.8935e-08 prot_Q7RTV2 [extracellular] + pmet_HMR_1119_REV [cytosol] → 12-keto-LTB4 [cytosol] + GSH [cytosol]. (reversible) (No17), encoded by GSTA5.
- 2.8935e-08 prot_Q9Y2Q3 [extracellular] + pmet_HMR_1119_REV [cytosol] → 12-keto-LTB4 [cytosol] + GSH [cytosol]. (reversible) (No18), encoded by GSTK1.
- 2.8935e-08 prot_P28161 [extracellular] + pmet_HMR_1119_REV [cytosol] → 12-keto-LTB4 [cytosol] + GSH [cytosol]. (reversible) (No19), encoded by GSTM2.
- 2.8935e-08 prot_P08263 [extracellular] + pmet_HMR_1119_REV [cytosol] → 12-keto-LTB4 [cytosol] + GSH [cytosol]. (reversible) (No20), encoded by GSTA1.
- 2.8935e-08 prot_P09210 [extracellular] + pmet_HMR_1119_REV [cytosol] → 12-keto-LTB4 [cytosol] + GSH [cytosol]. (reversible) (No21), encoded by GSTA2.
- 12-oxo-c-LTB3 + H+ + NADPH → pmet_HMR_1123_REV in the cytosol. (reversible) (arm), encoded by DHRS4 or CBR1 or CBR3.
- 1.5518e-06 prot_Q9BTZ2 [extracellular] + pmet_HMR_1123_REV [cytosol] → 10,11-dihydro-12R-hydroxy-LTC4 [cytosol] + NADP+ [cytosol]. (reversible) (No1), encoded by DHRS4.
- 10,11-dihydro-12R-hydroxy-LTC4 + NADP+ → pmet_HMR_1123 in the cytosol. (arm), encoded by DHRS4 or CBR1 or CBR3.
- 1.1431e-06 prot_Q9BTZ2 [extracellular] + pmet_HMR_1123 [cytosol] → 12-oxo-c-LTB3 [cytosol] + H+ [cytosol] + NADPH [cytosol]. (No1), encoded by DHRS4.
- 1.1431e-06 prot_P16152 [extracellular] + pmet_HMR_1123 [cytosol] → 12-oxo-c-LTB3 [cytosol] + H+ [cytosol] + NADPH [cytosol]. (No2), encoded by CBR1.
- 1.1431e-06 prot_O75828 [extracellular] + pmet_HMR_1123 [cytosol] → 12-oxo-c-LTB3 [cytosol] + H+ [cytosol] + NADPH [cytosol]. (No3), encoded by CBR3.
- 1.5518e-06 prot_P16152 [extracellular] + pmet_HMR_1123_REV [cytosol] → 10,11-dihydro-12R-hydroxy-LTC4 [cytosol] + NADP+ [cytosol]. (reversible) (No2), encoded by CBR1.
- 1.5518e-06 prot_O75828 [extracellular] + pmet_HMR_1123_REV [cytosol] → 10,11-dihydro-12R-hydroxy-LTC4 [cytosol] + NADP+ [cytosol]. (reversible) (No3), encoded by CBR3.
- 2.0276e-07 prot_Q9H4Y5 [extracellular] + pmet_HMR_1119 [cytosol] → 12-oxo-c-LTB3 [cytosol]. (No2), encoded by GSTO2.
- 2.0276e-07 prot_P09211 [extracellular] + pmet_HMR_1119 [cytosol] → 12-oxo-c-LTB3 [cytosol]. (No3), encoded by GSTP1.
- 2.0276e-07 prot_Q99735 [extracellular] + pmet_HMR_1119 [cytosol] → 12-oxo-c-LTB3 [cytosol]. (No4), encoded by MGST2.
- 2.0276e-07 prot_O43708 [extracellular] + pmet_HMR_1119 [cytosol] → 12-oxo-c-LTB3 [cytosol]. (No5), encoded by GSTZ1.
- 2.0276e-07 prot_P0CG30 [extracellular] + pmet_HMR_1119 [cytosol] → 12-oxo-c-LTB3 [cytosol]. (No6), encoded by GSTT2B.
- 2.0276e-07 prot_P09488 [extracellular] + pmet_HMR_1119 [cytosol] → 12-oxo-c-LTB3 [cytosol]. (No7), encoded by GSTM1.
- 2.0276e-07 prot_P46439 [extracellular] + pmet_HMR_1119 [cytosol] → 12-oxo-c-LTB3 [cytosol]. (No8), encoded by GSTM5.
- 2.0276e-07 prot_P21266 [extracellular] + pmet_HMR_1119 [cytosol] → 12-oxo-c-LTB3 [cytosol]. (No9), encoded by GSTM3.
- 2.0276e-07 prot_O14880 [extracellular] + pmet_HMR_1119 [cytosol] → 12-oxo-c-LTB3 [cytosol]. (No10), encoded by MGST3.
- 3.7037e-06 prot_O14684 [extracellular] + pmet_HMR_1119 [cytosol] → 12-oxo-c-LTB3 [cytosol]. (No11), encoded by PTGES.
- 2.0276e-07 prot_P78417 [extracellular] + pmet_HMR_1119 [cytosol] → 12-oxo-c-LTB3 [cytosol]. (No12), encoded by GSTO1.
- 2.0276e-07 prot_O60760 [extracellular] + pmet_HMR_1119 [cytosol] → 12-oxo-c-LTB3 [cytosol]. (No13), encoded by HPGDS.
- 2.0276e-07 prot_Q03013 [extracellular] + pmet_HMR_1119 [cytosol] → 12-oxo-c-LTB3 [cytosol]. (No14), encoded by GSTM4.
- 2.0276e-07 prot_O15217 [extracellular] + pmet_HMR_1119 [cytosol] → 12-oxo-c-LTB3 [cytosol]. (No15), encoded by GSTA4.
- 2.0276e-07 prot_Q16772 [extracellular] + pmet_HMR_1119 [cytosol] → 12-oxo-c-LTB3 [cytosol]. (No16), encoded by GSTA3.
- 2.0276e-07 prot_Q7RTV2 [extracellular] + pmet_HMR_1119 [cytosol] → 12-oxo-c-LTB3 [cytosol]. (No17), encoded by GSTA5.
- 2.0276e-07 prot_Q9Y2Q3 [extracellular] + pmet_HMR_1119 [cytosol] → 12-oxo-c-LTB3 [cytosol]. (No18), encoded by GSTK1.
- 2.0276e-07 prot_P28161 [extracellular] + pmet_HMR_1119 [cytosol] → 12-oxo-c-LTB3 [cytosol]. (No19), encoded by GSTM2.
- 2.0276e-07 prot_P08263 [extracellular] + pmet_HMR_1119 [cytosol] → 12-oxo-c-LTB3 [cytosol]. (No20), encoded by GSTA1.
- 2.0276e-07 prot_P09210 [extracellular] + pmet_HMR_1119 [cytosol] → 12-oxo-c-LTB3 [cytosol]. (No21), encoded by GSTA2.
- 1.1292e-06 prot_P16152 [extracellular] + pmet_HMR_1100 [cytosol] → 12-keto-LTB4 [cytosol] + H+ [cytosol] + NADH [cytosol]. (No2), encoded by CBR1.
- 1.1292e-06 prot_O75828 [extracellular] + pmet_HMR_1100 [cytosol] → 12-keto-LTB4 [cytosol] + H+ [cytosol] + NADH [cytosol]. (No3), encoded by CBR3.
- H+ + leukotriene B4 + NADPH + O2 → pmet_HMR_1126 in the cytosol. (arm), encoded by CYP4F11 or CYP4F22 or CYP4F2 or CYP4F8 or CYP4F3.
- 0.0006065 prot_Q9HBI6 [extracellular] + pmet_HMR_1126 [cytosol] → 20-OH-LTB4 [cytosol] + H2O [cytosol] + NADP+ [cytosol]. (No1), encoded by CYP4F11.
- 0.00010808 prot_Q6NT55 [extracellular] + pmet_HMR_1126 [cytosol] → 20-OH-LTB4 [cytosol] + H2O [cytosol] + NADP+ [cytosol]. (No2), encoded by CYP4F22.
- 0.0006065 prot_P78329 [extracellular] + pmet_HMR_1126 [cytosol] → 20-OH-LTB4 [cytosol] + H2O [cytosol] + NADP+ [cytosol]. (No3), encoded by CYP4F2.
- 2.1786e-05 prot_P98187 [extracellular] + pmet_HMR_1126 [cytosol] → 20-OH-LTB4 [cytosol] + H2O [cytosol] + NADP+ [cytosol]. (No4), encoded by CYP4F8.
- 9.1075e-06 prot_Q08477 [extracellular] + pmet_HMR_1126 [cytosol] → 20-OH-LTB4 [cytosol] + H2O [cytosol] + NADP+ [cytosol]. (No5), encoded by CYP4F3.
- pmet_HMR_1080 [cytosol] + 1.8643e-05 prot_Q9H4A4 [extracellular] → leukotriene B4 [cytosol]. (No2), encoded by RNPEP.
- CoA + H+ + N-acetyl-LTE4 → pmet_HMR_1088 in the cytosol. (arm), encoded by ZDHHC6 or HHAT or LPCAT2 or NAT14 or SH3GLB1 or ZDHHC8 or PNPLA3 or NAA10 or PORCN or ZDHHC15 or PLA2G15 or ZDHHC2 or YKT6 or NAT9 or NAA40 or LPCAT3 or NAA50 or NAA60 or LPGAT1 or MBOAT7 or PLAAT2 or NAT10 or ZDHHC4 or ESCO1 or MBOAT2 or NAT8 or LIPT1 or LPCAT1 or ZDHHC7 or ZDHHC5 or ZDHHC1 or ZDHHC12 or ZDHHC3 or ZDHHC19 or NAT16 or ZDHHC16 or ESCO2 or MBOAT1 or LCLAT1 or NAA20 or ZDHHC24 or ZDHHC14 or ZDHHC21 or LPCAT4 or ZDHHC13 or ZDHHC22 or MBOAT4 or ZDHHC20 or DGAT2L6 or ZDHHC23 or SATL1 or ZDHHC17 or ZDHHC9 or ZDHHC11 or GLYATL3 or ZDHHC18 or ZDHHC11B or NAA80.
- pmet_HMR_1088 [cytosol] + 9.4162e-06 prot_Q9H6R6 [extracellular] → acetyl-CoA [cytosol] + leukotriene E4 [cytosol]. (No1), encoded by ZDHHC6.
- acetyl-CoA + leukotriene E4 → pmet_HMR_1088_REV in the cytosol. (reversible) (arm), encoded by ZDHHC6 or HHAT or LPCAT2 or NAT14 or SH3GLB1 or ZDHHC8 or PNPLA3 or NAA10 or PORCN or ZDHHC15 or PLA2G15 or ZDHHC2 or YKT6 or NAT9 or NAA40 or LPCAT3 or NAA50 or NAA60 or LPGAT1 or MBOAT7 or PLAAT2 or NAT10 or ZDHHC4 or ESCO1 or MBOAT2 or NAT8 or LIPT1 or LPCAT1 or ZDHHC7 or ZDHHC5 or ZDHHC1 or ZDHHC12 or ZDHHC3 or ZDHHC19 or NAT16 or ZDHHC16 or ESCO2 or MBOAT1 or LCLAT1 or NAA20 or ZDHHC24 or ZDHHC14 or ZDHHC21 or LPCAT4 or ZDHHC13 or ZDHHC22 or MBOAT4 or ZDHHC20 or DGAT2L6 or ZDHHC23 or SATL1 or ZDHHC17 or ZDHHC9 or ZDHHC11 or GLYATL3 or ZDHHC18 or ZDHHC11B or NAA80.
- 7.215e-06 prot_Q9H6R6 [extracellular] + pmet_HMR_1088_REV [cytosol] → CoA [cytosol] + H+ [cytosol] + N-acetyl-LTE4 [cytosol]. (reversible) (No1), encoded by ZDHHC6.
- 7.215e-06 prot_Q5VTY9 [extracellular] + pmet_HMR_1088_REV [cytosol] → CoA [cytosol] + H+ [cytosol] + N-acetyl-LTE4 [cytosol]. (reversible) (No2), encoded by HHAT.
- 0.00038389 prot_Q7L5N7 [extracellular] + pmet_HMR_1088_REV [cytosol] → CoA [cytosol] + H+ [cytosol] + N-acetyl-LTE4 [cytosol]. (reversible) (No3), encoded by LPCAT2.
- 7.215e-06 prot_Q8WUY8 [extracellular] + pmet_HMR_1088_REV [cytosol] → CoA [cytosol] + H+ [cytosol] + N-acetyl-LTE4 [cytosol]. (reversible) (No4), encoded by NAT14.
- 7.215e-06 prot_Q9Y371 [extracellular] + pmet_HMR_1088_REV [cytosol] → CoA [cytosol] + H+ [cytosol] + N-acetyl-LTE4 [cytosol]. (reversible) (No5), encoded by SH3GLB1.
- 7.215e-06 prot_Q9ULC8 [extracellular] + pmet_HMR_1088_REV [cytosol] → CoA [cytosol] + H+ [cytosol] + N-acetyl-LTE4 [cytosol]. (reversible) (No6), encoded by ZDHHC8.
- 3.1095e-08 prot_Q9NST1 [extracellular] + pmet_HMR_1088_REV [cytosol] → CoA [cytosol] + H+ [cytosol] + N-acetyl-LTE4 [cytosol]. (reversible) (No7), encoded by PNPLA3.
- 9.2593e-05 prot_P41227 [extracellular] + pmet_HMR_1088_REV [cytosol] → CoA [cytosol] + H+ [cytosol] + N-acetyl-LTE4 [cytosol]. (reversible) (No8), encoded by NAA10.
- 7.215e-06 prot_Q9H237 [extracellular] + pmet_HMR_1088_REV [cytosol] → CoA [cytosol] + H+ [cytosol] + N-acetyl-LTE4 [cytosol]. (reversible) (No9), encoded by PORCN.
- 7.215e-06 prot_Q96MV8 [extracellular] + pmet_HMR_1088_REV [cytosol] → CoA [cytosol] + H+ [cytosol] + N-acetyl-LTE4 [cytosol]. (reversible) (No10), encoded by ZDHHC15.
- 7.215e-06 prot_Q8NCC3 [extracellular] + pmet_HMR_1088_REV [cytosol] → CoA [cytosol] + H+ [cytosol] + N-acetyl-LTE4 [cytosol]. (reversible) (No11), encoded by PLA2G15.
- 7.215e-06 prot_Q9UIJ5 [extracellular] + pmet_HMR_1088_REV [cytosol] → CoA [cytosol] + H+ [cytosol] + N-acetyl-LTE4 [cytosol]. (reversible) (No12), encoded by ZDHHC2.
- 7.215e-06 prot_O15498 [extracellular] + pmet_HMR_1088_REV [cytosol] → CoA [cytosol] + H+ [cytosol] + N-acetyl-LTE4 [cytosol]. (reversible) (No13), encoded by YKT6.
- 7.215e-06 prot_Q9BTE0 [extracellular] + pmet_HMR_1088_REV [cytosol] → CoA [cytosol] + H+ [cytosol] + N-acetyl-LTE4 [cytosol]. (reversible) (No14), encoded by NAT9.
- 7.215e-06 prot_Q86UY6 [extracellular] + pmet_HMR_1088_REV [cytosol] → CoA [cytosol] + H+ [cytosol] + N-acetyl-LTE4 [cytosol]. (reversible) (No15), encoded by NAA40.
- 0.00038389 prot_Q6P1A2 [extracellular] + pmet_HMR_1088_REV [cytosol] → CoA [cytosol] + H+ [cytosol] + N-acetyl-LTE4 [cytosol]. (reversible) (No16), encoded by LPCAT3.
- 0.0015432 prot_Q9GZZ1 [extracellular] + pmet_HMR_1088_REV [cytosol] → CoA [cytosol] + H+ [cytosol] + N-acetyl-LTE4 [cytosol]. (reversible) (No17), encoded by NAA50.
- 7.215e-06 prot_Q9H7X0 [extracellular] + pmet_HMR_1088_REV [cytosol] → CoA [cytosol] + H+ [cytosol] + N-acetyl-LTE4 [cytosol]. (reversible) (No18), encoded by NAA60.
- 7.215e-06 prot_Q92604 [extracellular] + pmet_HMR_1088_REV [cytosol] → CoA [cytosol] + H+ [cytosol] + N-acetyl-LTE4 [cytosol]. (reversible) (No19), encoded by LPGAT1.
- 7.215e-06 prot_Q96N66 [extracellular] + pmet_HMR_1088_REV [cytosol] → CoA [cytosol] + H+ [cytosol] + N-acetyl-LTE4 [cytosol]. (reversible) (No20), encoded by MBOAT7.
- 7.215e-06 prot_Q9NWW9 [extracellular] + pmet_HMR_1088_REV [cytosol] → CoA [cytosol] + H+ [cytosol] + N-acetyl-LTE4 [cytosol]. (reversible) (No21), encoded by PLAAT2.
- 7.215e-06 prot_Q9H0A0 [extracellular] + pmet_HMR_1088_REV [cytosol] → CoA [cytosol] + H+ [cytosol] + N-acetyl-LTE4 [cytosol]. (reversible) (No22), encoded by NAT10.
- 7.215e-06 prot_Q9NPG8 [extracellular] + pmet_HMR_1088_REV [cytosol] → CoA [cytosol] + H+ [cytosol] + N-acetyl-LTE4 [cytosol]. (reversible) (No23), encoded by ZDHHC4.
- 7.215e-06 prot_Q5FWF5 [extracellular] + pmet_HMR_1088_REV [cytosol] → CoA [cytosol] + H+ [cytosol] + N-acetyl-LTE4 [cytosol]. (reversible) (No24), encoded by ESCO1.
- 7.215e-06 prot_Q6ZWT7 [extracellular] + pmet_HMR_1088_REV [cytosol] → CoA [cytosol] + H+ [cytosol] + N-acetyl-LTE4 [cytosol]. (reversible) (No25), encoded by MBOAT2.
- 7.215e-06 prot_Q9UHE5 [extracellular] + pmet_HMR_1088_REV [cytosol] → CoA [cytosol] + H+ [cytosol] + N-acetyl-LTE4 [cytosol]. (reversible) (No26), encoded by NAT8.
- 7.215e-06 prot_Q9Y234 [extracellular] + pmet_HMR_1088_REV [cytosol] → CoA [cytosol] + H+ [cytosol] + N-acetyl-LTE4 [cytosol]. (reversible) (No27), encoded by LIPT1.
- 0.00038389 prot_Q8NF37 [extracellular] + pmet_HMR_1088_REV [cytosol] → CoA [cytosol] + H+ [cytosol] + N-acetyl-LTE4 [cytosol]. (reversible) (No28), encoded by LPCAT1.
- 7.215e-06 prot_Q9NXF8 [extracellular] + pmet_HMR_1088_REV [cytosol] → CoA [cytosol] + H+ [cytosol] + N-acetyl-LTE4 [cytosol]. (reversible) (No29), encoded by ZDHHC7.
- 7.215e-06 prot_Q9C0B5 [extracellular] + pmet_HMR_1088_REV [cytosol] → CoA [cytosol] + H+ [cytosol] + N-acetyl-LTE4 [cytosol]. (reversible) (No30), encoded by ZDHHC5.
- 7.215e-06 prot_Q8WTX9 [extracellular] + pmet_HMR_1088_REV [cytosol] → CoA [cytosol] + H+ [cytosol] + N-acetyl-LTE4 [cytosol]. (reversible) (No31), encoded by ZDHHC1.
- 7.215e-06 prot_Q96GR4 [extracellular] + pmet_HMR_1088_REV [cytosol] → CoA [cytosol] + H+ [cytosol] + N-acetyl-LTE4 [cytosol]. (reversible) (No32), encoded by ZDHHC12.
- 7.215e-06 prot_Q9NYG2 [extracellular] + pmet_HMR_1088_REV [cytosol] → CoA [cytosol] + H+ [cytosol] + N-acetyl-LTE4 [cytosol]. (reversible) (No33), encoded by ZDHHC3.
- 7.215e-06 prot_Q8WVZ1 [extracellular] + pmet_HMR_1088_REV [cytosol] → CoA [cytosol] + H+ [cytosol] + N-acetyl-LTE4 [cytosol]. (reversible) (No34), encoded by ZDHHC19.
- 7.215e-06 prot_Q8N8M0 [extracellular] + pmet_HMR_1088_REV [cytosol] → CoA [cytosol] + H+ [cytosol] + N-acetyl-LTE4 [cytosol]. (reversible) (No35), encoded by NAT16.
- 7.215e-06 prot_Q969W1 [extracellular] + pmet_HMR_1088_REV [cytosol] → CoA [cytosol] + H+ [cytosol] + N-acetyl-LTE4 [cytosol]. (reversible) (No36), encoded by ZDHHC16.
- 7.215e-06 prot_Q56NI9 [extracellular] + pmet_HMR_1088_REV [cytosol] → CoA [cytosol] + H+ [cytosol] + N-acetyl-LTE4 [cytosol]. (reversible) (No37), encoded by ESCO2.
- 7.215e-06 prot_Q6ZNC8 [extracellular] + pmet_HMR_1088_REV [cytosol] → CoA [cytosol] + H+ [cytosol] + N-acetyl-LTE4 [cytosol]. (reversible) (No38), encoded by MBOAT1.
- 7.215e-06 prot_Q6UWP7 [extracellular] + pmet_HMR_1088_REV [cytosol] → CoA [cytosol] + H+ [cytosol] + N-acetyl-LTE4 [cytosol]. (reversible) (No39), encoded by LCLAT1.
- 0.0015432 prot_P61599 [extracellular] + pmet_HMR_1088_REV [cytosol] → CoA [cytosol] + H+ [cytosol] + N-acetyl-LTE4 [cytosol]. (reversible) (No40), encoded by NAA20.
- 7.215e-06 prot_Q6UX98 [extracellular] + pmet_HMR_1088_REV [cytosol] → CoA [cytosol] + H+ [cytosol] + N-acetyl-LTE4 [cytosol]. (reversible) (No41), encoded by ZDHHC24.
- 7.215e-06 prot_Q8IZN3 [extracellular] + pmet_HMR_1088_REV [cytosol] → CoA [cytosol] + H+ [cytosol] + N-acetyl-LTE4 [cytosol]. (reversible) (No42), encoded by ZDHHC14.
- 7.215e-06 prot_Q8IVQ6 [extracellular] + pmet_HMR_1088_REV [cytosol] → CoA [cytosol] + H+ [cytosol] + N-acetyl-LTE4 [cytosol]. (reversible) (No43), encoded by ZDHHC21.
- 0.00038389 prot_Q643R3 [extracellular] + pmet_HMR_1088_REV [cytosol] → CoA [cytosol] + H+ [cytosol] + N-acetyl-LTE4 [cytosol]. (reversible) (No44), encoded by LPCAT4.
- 7.215e-06 prot_Q8IUH4 [extracellular] + pmet_HMR_1088_REV [cytosol] → CoA [cytosol] + H+ [cytosol] + N-acetyl-LTE4 [cytosol]. (reversible) (No45), encoded by ZDHHC13.
- 7.215e-06 prot_Q8N966 [extracellular] + pmet_HMR_1088_REV [cytosol] → CoA [cytosol] + H+ [cytosol] + N-acetyl-LTE4 [cytosol]. (reversible) (No46), encoded by ZDHHC22.
- 7.215e-06 prot_Q96T53 [extracellular] + pmet_HMR_1088_REV [cytosol] → CoA [cytosol] + H+ [cytosol] + N-acetyl-LTE4 [cytosol]. (reversible) (No47), encoded by MBOAT4.
- 7.215e-06 prot_Q5W0Z9 [extracellular] + pmet_HMR_1088_REV [cytosol] → CoA [cytosol] + H+ [cytosol] + N-acetyl-LTE4 [cytosol]. (reversible) (No48), encoded by ZDHHC20.
- 7.215e-06 prot_Q6ZPD8 [extracellular] + pmet_HMR_1088_REV [cytosol] → CoA [cytosol] + H+ [cytosol] + N-acetyl-LTE4 [cytosol]. (reversible) (No49), encoded by DGAT2L6.
- 7.215e-06 prot_Q8IYP9 [extracellular] + pmet_HMR_1088_REV [cytosol] → CoA [cytosol] + H+ [cytosol] + N-acetyl-LTE4 [cytosol]. (reversible) (No50), encoded by ZDHHC23.
- pmet_HMR_1088 [cytosol] + 9.4162e-06 prot_Q5VTY9 [extracellular] → acetyl-CoA [cytosol] + leukotriene E4 [cytosol]. (No2), encoded by HHAT.
- pmet_HMR_1088 [cytosol] + 0.00038389 prot_Q7L5N7 [extracellular] → acetyl-CoA [cytosol] + leukotriene E4 [cytosol]. (No3), encoded by LPCAT2.
- pmet_HMR_1088 [cytosol] + 9.4162e-06 prot_Q8WUY8 [extracellular] → acetyl-CoA [cytosol] + leukotriene E4 [cytosol]. (No4), encoded by NAT14.
- pmet_HMR_1088 [cytosol] + 4.2735e-08 prot_Q9Y371 [extracellular] → acetyl-CoA [cytosol] + leukotriene E4 [cytosol]. (No5), encoded by SH3GLB1.
- pmet_HMR_1088 [cytosol] + 9.4162e-06 prot_Q9ULC8 [extracellular] → acetyl-CoA [cytosol] + leukotriene E4 [cytosol]. (No6), encoded by ZDHHC8.
- pmet_HMR_1088 [cytosol] + 3.1095e-08 prot_Q9NST1 [extracellular] → acetyl-CoA [cytosol] + leukotriene E4 [cytosol]. (No7), encoded by PNPLA3.
- pmet_HMR_1088 [cytosol] + 9.2593e-05 prot_P41227 [extracellular] → acetyl-CoA [cytosol] + leukotriene E4 [cytosol]. (No8), encoded by NAA10.
- pmet_HMR_1088 [cytosol] + 9.4162e-06 prot_Q9H237 [extracellular] → acetyl-CoA [cytosol] + leukotriene E4 [cytosol]. (No9), encoded by PORCN.
- pmet_HMR_1088 [cytosol] + 9.4162e-06 prot_Q96MV8 [extracellular] → acetyl-CoA [cytosol] + leukotriene E4 [cytosol]. (No10), encoded by ZDHHC15.
- pmet_HMR_1088 [cytosol] + 9.4162e-06 prot_Q8NCC3 [extracellular] → acetyl-CoA [cytosol] + leukotriene E4 [cytosol]. (No11), encoded by PLA2G15.
- pmet_HMR_1088 [cytosol] + 9.4162e-06 prot_Q9UIJ5 [extracellular] → acetyl-CoA [cytosol] + leukotriene E4 [cytosol]. (No12), encoded by ZDHHC2.
- pmet_HMR_1088 [cytosol] + 9.4162e-06 prot_O15498 [extracellular] → acetyl-CoA [cytosol] + leukotriene E4 [cytosol]. (No13), encoded by YKT6.
- pmet_HMR_1088 [cytosol] + 9.4162e-06 prot_Q9BTE0 [extracellular] → acetyl-CoA [cytosol] + leukotriene E4 [cytosol]. (No14), encoded by NAT9.
- pmet_HMR_1088 [cytosol] + 9.4162e-06 prot_Q86UY6 [extracellular] → acetyl-CoA [cytosol] + leukotriene E4 [cytosol]. (No15), encoded by NAA40.
- pmet_HMR_1088 [cytosol] + 0.00038389 prot_Q6P1A2 [extracellular] → acetyl-CoA [cytosol] + leukotriene E4 [cytosol]. (No16), encoded by LPCAT3.
- pmet_HMR_1088 [cytosol] + 0.0015432 prot_Q9GZZ1 [extracellular] → acetyl-CoA [cytosol] + leukotriene E4 [cytosol]. (No17), encoded by NAA50.
- pmet_HMR_1088 [cytosol] + 6.4901e-05 prot_Q9H7X0 [extracellular] → acetyl-CoA [cytosol] + leukotriene E4 [cytosol]. (No18), encoded by NAA60.
- pmet_HMR_1088 [cytosol] + 9.4162e-06 prot_Q92604 [extracellular] → acetyl-CoA [cytosol] + leukotriene E4 [cytosol]. (No19), encoded by LPGAT1.
- pmet_HMR_1088 [cytosol] + 9.4162e-06 prot_Q96N66 [extracellular] → acetyl-CoA [cytosol] + leukotriene E4 [cytosol]. (No20), encoded by MBOAT7.
- pmet_HMR_1088 [cytosol] + 9.4162e-06 prot_Q9NWW9 [extracellular] → acetyl-CoA [cytosol] + leukotriene E4 [cytosol]. (No21), encoded by PLAAT2.
- pmet_HMR_1088 [cytosol] + 9.4162e-06 prot_Q9H0A0 [extracellular] → acetyl-CoA [cytosol] + leukotriene E4 [cytosol]. (No22), encoded by NAT10.
- pmet_HMR_1088 [cytosol] + 9.4162e-06 prot_Q9NPG8 [extracellular] → acetyl-CoA [cytosol] + leukotriene E4 [cytosol]. (No23), encoded by ZDHHC4.
- pmet_HMR_1088 [cytosol] + 9.4162e-06 prot_Q5FWF5 [extracellular] → acetyl-CoA [cytosol] + leukotriene E4 [cytosol]. (No24), encoded by ESCO1.
- pmet_HMR_1088 [cytosol] + 9.4162e-06 prot_Q6ZWT7 [extracellular] → acetyl-CoA [cytosol] + leukotriene E4 [cytosol]. (No25), encoded by MBOAT2.
- pmet_HMR_1088 [cytosol] + 9.4162e-06 prot_Q9UHE5 [extracellular] → acetyl-CoA [cytosol] + leukotriene E4 [cytosol]. (No26), encoded by NAT8.
- 9.4162e-06 prot_Q9Y234 [extracellular] + pmet_HMR_1088 [cytosol] → acetyl-CoA [cytosol] + leukotriene E4 [cytosol]. (No27), encoded by LIPT1.
- pmet_HMR_1088 [cytosol] + 0.00038389 prot_Q8NF37 [extracellular] → acetyl-CoA [cytosol] + leukotriene E4 [cytosol]. (No28), encoded by LPCAT1.
- pmet_HMR_1088 [cytosol] + 9.4162e-06 prot_Q9NXF8 [extracellular] → acetyl-CoA [cytosol] + leukotriene E4 [cytosol]. (No29), encoded by ZDHHC7.
- pmet_HMR_1088 [cytosol] + 9.4162e-06 prot_Q9C0B5 [extracellular] → acetyl-CoA [cytosol] + leukotriene E4 [cytosol]. (No30), encoded by ZDHHC5.
- pmet_HMR_1088 [cytosol] + 9.4162e-06 prot_Q8WTX9 [extracellular] → acetyl-CoA [cytosol] + leukotriene E4 [cytosol]. (No31), encoded by ZDHHC1.
- pmet_HMR_1088 [cytosol] + 9.4162e-06 prot_Q96GR4 [extracellular] → acetyl-CoA [cytosol] + leukotriene E4 [cytosol]. (No32), encoded by ZDHHC12.
- pmet_HMR_1088 [cytosol] + 9.4162e-06 prot_Q9NYG2 [extracellular] → acetyl-CoA [cytosol] + leukotriene E4 [cytosol]. (No33), encoded by ZDHHC3.
- pmet_HMR_1088 [cytosol] + 9.4162e-06 prot_Q8WVZ1 [extracellular] → acetyl-CoA [cytosol] + leukotriene E4 [cytosol]. (No34), encoded by ZDHHC19.
- pmet_HMR_1088 [cytosol] + 9.4162e-06 prot_Q8N8M0 [extracellular] → acetyl-CoA [cytosol] + leukotriene E4 [cytosol]. (No35), encoded by NAT16.
- pmet_HMR_1088 [cytosol] + 9.4162e-06 prot_Q969W1 [extracellular] → acetyl-CoA [cytosol] + leukotriene E4 [cytosol]. (No36), encoded by ZDHHC16.
- pmet_HMR_1088 [cytosol] + 9.4162e-06 prot_Q56NI9 [extracellular] → acetyl-CoA [cytosol] + leukotriene E4 [cytosol]. (No37), encoded by ESCO2.
- pmet_HMR_1088 [cytosol] + 9.4162e-06 prot_Q6ZNC8 [extracellular] → acetyl-CoA [cytosol] + leukotriene E4 [cytosol]. (No38), encoded by MBOAT1.
- pmet_HMR_1088 [cytosol] + 9.4162e-06 prot_Q6UWP7 [extracellular] → acetyl-CoA [cytosol] + leukotriene E4 [cytosol]. (No39), encoded by LCLAT1.
- pmet_HMR_1088 [cytosol] + 0.0015432 prot_P61599 [extracellular] → acetyl-CoA [cytosol] + leukotriene E4 [cytosol]. (No40), encoded by NAA20.
- pmet_HMR_1088 [cytosol] + 9.4162e-06 prot_Q6UX98 [extracellular] → acetyl-CoA [cytosol] + leukotriene E4 [cytosol]. (No41), encoded by ZDHHC24.
- pmet_HMR_1088 [cytosol] + 9.4162e-06 prot_Q8IZN3 [extracellular] → acetyl-CoA [cytosol] + leukotriene E4 [cytosol]. (No42), encoded by ZDHHC14.
- pmet_HMR_1088 [cytosol] + 9.4162e-06 prot_Q8IVQ6 [extracellular] → acetyl-CoA [cytosol] + leukotriene E4 [cytosol]. (No43), encoded by ZDHHC21.
- pmet_HMR_1088 [cytosol] + 0.00038389 prot_Q643R3 [extracellular] → acetyl-CoA [cytosol] + leukotriene E4 [cytosol]. (No44), encoded by LPCAT4.
- pmet_HMR_1088 [cytosol] + 9.4162e-06 prot_Q8IUH4 [extracellular] → acetyl-CoA [cytosol] + leukotriene E4 [cytosol]. (No45), encoded by ZDHHC13.
- pmet_HMR_1088 [cytosol] + 9.4162e-06 prot_Q8N966 [extracellular] → acetyl-CoA [cytosol] + leukotriene E4 [cytosol]. (No46), encoded by ZDHHC22.
- pmet_HMR_1088 [cytosol] + 9.4162e-06 prot_Q96T53 [extracellular] → acetyl-CoA [cytosol] + leukotriene E4 [cytosol]. (No47), encoded by MBOAT4.
- pmet_HMR_1088 [cytosol] + 9.4162e-06 prot_Q5W0Z9 [extracellular] → acetyl-CoA [cytosol] + leukotriene E4 [cytosol]. (No48), encoded by ZDHHC20.
- pmet_HMR_1088 [cytosol] + 9.4162e-06 prot_Q6ZPD8 [extracellular] → acetyl-CoA [cytosol] + leukotriene E4 [cytosol]. (No49), encoded by DGAT2L6.
- pmet_HMR_1088 [cytosol] + 9.4162e-06 prot_Q8IYP9 [extracellular] → acetyl-CoA [cytosol] + leukotriene E4 [cytosol]. (No50), encoded by ZDHHC23.
- pmet_HMR_1088 [cytosol] + 9.4162e-06 prot_Q86VE3 [extracellular] → acetyl-CoA [cytosol] + leukotriene E4 [cytosol]. (No51), encoded by SATL1.
- pmet_HMR_1088 [cytosol] + 9.4162e-06 prot_Q8IUH5 [extracellular] → acetyl-CoA [cytosol] + leukotriene E4 [cytosol]. (No52), encoded by ZDHHC17.
- pmet_HMR_1088 [cytosol] + 9.4162e-06 prot_Q9Y397 [extracellular] → acetyl-CoA [cytosol] + leukotriene E4 [cytosol]. (No53), encoded by ZDHHC9.
- pmet_HMR_1088 [cytosol] + 9.4162e-06 prot_Q9H8X9 [extracellular] → acetyl-CoA [cytosol] + leukotriene E4 [cytosol]. (No54), encoded by ZDHHC11.
- pmet_HMR_1088 [cytosol] + 9.4162e-06 prot_Q5SZD4 [extracellular] → acetyl-CoA [cytosol] + leukotriene E4 [cytosol]. (No55), encoded by GLYATL3.
- pmet_HMR_1088 [cytosol] + 9.4162e-06 prot_Q9NUE0 [extracellular] → acetyl-CoA [cytosol] + leukotriene E4 [cytosol]. (No56), encoded by ZDHHC18.
- pmet_HMR_1088 [cytosol] + 9.4162e-06 prot_P0C7U3 [extracellular] → acetyl-CoA [cytosol] + leukotriene E4 [cytosol]. (No57), encoded by ZDHHC11B.
- pmet_HMR_1088 [cytosol] + 9.4162e-06 prot_Q93015 [extracellular] → acetyl-CoA [cytosol] + leukotriene E4 [cytosol]. (No58), encoded by NAA80.
- CoA + H+ + N-acetyl-LTE4 → pmet_HMR_1091 in the nucleus. (arm), encoded by ZDHHC6 or HHAT or LPCAT2 or NAT14 or SH3GLB1 or ZDHHC8 or PNPLA3 or NAA10 or PORCN or ZDHHC15 or PLA2G15 or ZDHHC2 or YKT6 or NAT9 or NAA40 or LPCAT3 or NAA50 or NAA60 or LPGAT1 or MBOAT7 or PLAAT2 or NAT10 or ZDHHC4 or ESCO1 or MBOAT2 or NAT8 or LIPT1 or LPCAT1 or ZDHHC7 or ZDHHC5 or ZDHHC1 or ZDHHC12 or ZDHHC3 or ZDHHC19 or NAT16 or ZDHHC16 or ESCO2 or MBOAT1 or LCLAT1 or NAA20 or ZDHHC24 or ZDHHC14 or ZDHHC21 or LPCAT4 or ZDHHC13 or ZDHHC22 or MBOAT4 or ZDHHC20 or DGAT2L6 or ZDHHC23 or SATL1 or ZDHHC17 or ZDHHC9 or ZDHHC11 or GLYATL3 or ZDHHC18 or ZDHHC11B or NAA80.
- 9.4162e-06 prot_Q9H6R6 [extracellular] + pmet_HMR_1091 [nucleus] → acetyl-CoA [nucleus] + leukotriene E4 [nucleus]. (No1), encoded by ZDHHC6.
- acetyl-CoA + leukotriene E4 → pmet_HMR_1091_REV in the nucleus. (reversible) (arm), encoded by ZDHHC6 or HHAT or LPCAT2 or NAT14 or SH3GLB1 or ZDHHC8 or PNPLA3 or NAA10 or PORCN or ZDHHC15 or PLA2G15 or ZDHHC2 or YKT6 or NAT9 or NAA40 or LPCAT3 or NAA50 or NAA60 or LPGAT1 or MBOAT7 or PLAAT2 or NAT10 or ZDHHC4 or ESCO1 or MBOAT2 or NAT8 or LIPT1 or LPCAT1 or ZDHHC7 or ZDHHC5 or ZDHHC1 or ZDHHC12 or ZDHHC3 or ZDHHC19 or NAT16 or ZDHHC16 or ESCO2 or MBOAT1 or LCLAT1 or NAA20 or ZDHHC24 or ZDHHC14 or ZDHHC21 or LPCAT4 or ZDHHC13 or ZDHHC22 or MBOAT4 or ZDHHC20 or DGAT2L6 or ZDHHC23 or SATL1 or ZDHHC17 or ZDHHC9 or ZDHHC11 or GLYATL3 or ZDHHC18 or ZDHHC11B or NAA80.
- 7.215e-06 prot_Q9H6R6 [extracellular] + pmet_HMR_1091_REV [nucleus] → CoA [nucleus] + H+ [nucleus] + N-acetyl-LTE4 [nucleus]. (reversible) (No1), encoded by ZDHHC6.
- 7.215e-06 prot_Q5VTY9 [extracellular] + pmet_HMR_1091_REV [nucleus] → CoA [nucleus] + H+ [nucleus] + N-acetyl-LTE4 [nucleus]. (reversible) (No2), encoded by HHAT.
- 0.00038389 prot_Q7L5N7 [extracellular] + pmet_HMR_1091_REV [nucleus] → CoA [nucleus] + H+ [nucleus] + N-acetyl-LTE4 [nucleus]. (reversible) (No3), encoded by LPCAT2.
- 7.215e-06 prot_Q8WUY8 [extracellular] + pmet_HMR_1091_REV [nucleus] → CoA [nucleus] + H+ [nucleus] + N-acetyl-LTE4 [nucleus]. (reversible) (No4), encoded by NAT14.
- 7.215e-06 prot_Q9Y371 [extracellular] + pmet_HMR_1091_REV [nucleus] → CoA [nucleus] + H+ [nucleus] + N-acetyl-LTE4 [nucleus]. (reversible) (No5), encoded by SH3GLB1.
- 7.215e-06 prot_Q9ULC8 [extracellular] + pmet_HMR_1091_REV [nucleus] → CoA [nucleus] + H+ [nucleus] + N-acetyl-LTE4 [nucleus]. (reversible) (No6), encoded by ZDHHC8.
- 3.1095e-08 prot_Q9NST1 [extracellular] + pmet_HMR_1091_REV [nucleus] → CoA [nucleus] + H+ [nucleus] + N-acetyl-LTE4 [nucleus]. (reversible) (No7), encoded by PNPLA3.
- 9.2593e-05 prot_P41227 [extracellular] + pmet_HMR_1091_REV [nucleus] → CoA [nucleus] + H+ [nucleus] + N-acetyl-LTE4 [nucleus]. (reversible) (No8), encoded by NAA10.
- 7.215e-06 prot_Q9H237 [extracellular] + pmet_HMR_1091_REV [nucleus] → CoA [nucleus] + H+ [nucleus] + N-acetyl-LTE4 [nucleus]. (reversible) (No9), encoded by PORCN.
- 7.215e-06 prot_Q96MV8 [extracellular] + pmet_HMR_1091_REV [nucleus] → CoA [nucleus] + H+ [nucleus] + N-acetyl-LTE4 [nucleus]. (reversible) (No10), encoded by ZDHHC15.
- 7.215e-06 prot_Q8NCC3 [extracellular] + pmet_HMR_1091_REV [nucleus] → CoA [nucleus] + H+ [nucleus] + N-acetyl-LTE4 [nucleus]. (reversible) (No11), encoded by PLA2G15.
- 7.215e-06 prot_Q9UIJ5 [extracellular] + pmet_HMR_1091_REV [nucleus] → CoA [nucleus] + H+ [nucleus] + N-acetyl-LTE4 [nucleus]. (reversible) (No12), encoded by ZDHHC2.
- 7.215e-06 prot_O15498 [extracellular] + pmet_HMR_1091_REV [nucleus] → CoA [nucleus] + H+ [nucleus] + N-acetyl-LTE4 [nucleus]. (reversible) (No13), encoded by YKT6.
- 7.215e-06 prot_Q9BTE0 [extracellular] + pmet_HMR_1091_REV [nucleus] → CoA [nucleus] + H+ [nucleus] + N-acetyl-LTE4 [nucleus]. (reversible) (No14), encoded by NAT9.
- 7.215e-06 prot_Q86UY6 [extracellular] + pmet_HMR_1091_REV [nucleus] → CoA [nucleus] + H+ [nucleus] + N-acetyl-LTE4 [nucleus]. (reversible) (No15), encoded by NAA40.
- 0.00038389 prot_Q6P1A2 [extracellular] + pmet_HMR_1091_REV [nucleus] → CoA [nucleus] + H+ [nucleus] + N-acetyl-LTE4 [nucleus]. (reversible) (No16), encoded by LPCAT3.
- 0.0015432 prot_Q9GZZ1 [extracellular] + pmet_HMR_1091_REV [nucleus] → CoA [nucleus] + H+ [nucleus] + N-acetyl-LTE4 [nucleus]. (reversible) (No17), encoded by NAA50.
- 7.215e-06 prot_Q9H7X0 [extracellular] + pmet_HMR_1091_REV [nucleus] → CoA [nucleus] + H+ [nucleus] + N-acetyl-LTE4 [nucleus]. (reversible) (No18), encoded by NAA60.
- 7.215e-06 prot_Q92604 [extracellular] + pmet_HMR_1091_REV [nucleus] → CoA [nucleus] + H+ [nucleus] + N-acetyl-LTE4 [nucleus]. (reversible) (No19), encoded by LPGAT1.
- 7.215e-06 prot_Q96N66 [extracellular] + pmet_HMR_1091_REV [nucleus] → CoA [nucleus] + H+ [nucleus] + N-acetyl-LTE4 [nucleus]. (reversible) (No20), encoded by MBOAT7.
- 7.215e-06 prot_Q9NWW9 [extracellular] + pmet_HMR_1091_REV [nucleus] → CoA [nucleus] + H+ [nucleus] + N-acetyl-LTE4 [nucleus]. (reversible) (No21), encoded by PLAAT2.
- 7.215e-06 prot_Q9H0A0 [extracellular] + pmet_HMR_1091_REV [nucleus] → CoA [nucleus] + H+ [nucleus] + N-acetyl-LTE4 [nucleus]. (reversible) (No22), encoded by NAT10.
- 7.215e-06 prot_Q9NPG8 [extracellular] + pmet_HMR_1091_REV [nucleus] → CoA [nucleus] + H+ [nucleus] + N-acetyl-LTE4 [nucleus]. (reversible) (No23), encoded by ZDHHC4.
- 7.215e-06 prot_Q5FWF5 [extracellular] + pmet_HMR_1091_REV [nucleus] → CoA [nucleus] + H+ [nucleus] + N-acetyl-LTE4 [nucleus]. (reversible) (No24), encoded by ESCO1.

Subsystem: Leukotriene metabolism